1196189.3 (emmamglass/PATHGENN): Chlorocyclohexane and chlorobenzene degradation
Organism: Listeria monocytogenes serotype 1/2a str. 10-1046
9 reactions and 6 genes.
The model file names no subsystems; reactions are grouped by the subsystem or pathway that their identifiers have in BiGG, VMH, KEGG or MetaCyc, so a group may be only a fragment of its pathway.
The model names genes by KEGG entries, such as pig:EGT29_02090. These are probably homologs, not this organism's own genes.

reaction | equation | compartment | EC | gene rule | PMID
26DICHDIOX-RXN | O2 + 2,6-Dichlorohydroquinone + H2O <-> Cl- + 2-Chloromaleylacetate + 2 H+ | cytosol | 1.13.11.- | pig:EGT29_02090 | -
rxn03560 | O2 + Quinol -> 4-Hydroxymuconic semialdehyde + H+ | cytosol | 1.13.11.-, 1.13.11.66 | sphm:G432_21695 | -
3-chlorocatechol:oxygen 1,2-oxidoreductase (decyclizing) | 3-Chlorocatechol + O2 -> 3-Chloro-2-hydroxymuconic semialdehyde + H+ | cytosol | 1.13.11.39 | pnp:IJ22_06970 | -
4-carboxymethylenebut-2-en-4-olide lactonohydrolase | trans-4-Carboxymethylenebut-2-en-4-olide + H2O <-> Maleylacetate + H+ | cytosol | 3.1.1.45 | llu:AKJ09_01258 or chiz:HQ393_15120 | -
4-Carboxymethylenebut-2-en-4-olide lactonohydrolase | 4-Carboxymethylenebut-2-en-4-olide + H2O <-> H+ + Maleylacetate | cytosol | 3.1.1.45 | llu:AKJ09_01258 or chiz:HQ393_15120 | -
4-carboxymethylenebut-2-en-4-olide lactonohydrolase | 2,5-Dichloro-carboxymethylenebut-2-en-4-olide + H2O -> 2,5-Dichloro-4-oxohex-2-enedioate + H+ | cytosol | 3.1.1.45 | llu:AKJ09_01258 or chiz:HQ393_15120 | -
2,3,5-trichlorodienelactone lactonohydrolase | 2,3,5-Trichlorodienelactone + H2O -> 2,3,5-Trichloromaleylacetate + H+ | cytosol | 3.1.1.45 | llu:AKJ09_01258 or chiz:HQ393_15120 | -
Protoanemonin lactonohydrolase | Protoanemonin + H2O <-> cis-Acetylacrylate + H+ | cytosol | 3.1.1.45 | llu:AKJ09_01258 or chiz:HQ393_15120 | -
rxn03706 | 4-Chlorocatechol + O2 -> 5-Chloro-2-hydroxymuconic semialdehyde + H+ | cytosol | 1.13.11.2 | lmn:LM5578_0721 | -

Genes: pig:EGT29_02090, sphm:G432_21695, pnp:IJ22_06970, llu:AKJ09_01258, chiz:HQ393_15120, lmn:LM5578_0721